Cardiolipin Biosynthesis CL(14:1(9Z)/16:0/18:0/20:0) (SMP0097239, PW098262)

Organism: Drosophila melanogaster
Category: Metabolite Pathway / Metabolic

Reactions and transport:
1. NADH + Dihydroxyacetone phosphate + Hydrogen Ion => NAD + Glycerol 3-phosphate; catalyst: Glycerol-3-phosphate dehydrogenase [NAD(+)], cytoplasmic (Gpdh)
2. Myristoleoyl-CoA + Glycerol 3-phosphate => Coenzyme A + LPA(14:1(9Z)/0:0); catalyst: BcDNA.GH07066 (mino)
3. Palmityl-CoA + LPA(14:1(9Z)/0:0) => Coenzyme A + PA(14:1(9Z)/16:0); catalyst: 1-acyl-sn-glycerol-3-phosphate acyltransferase (Agpat1)
4. Transport: PA(14:1(9Z)/16:0) [Mitochondrial Outer Membrane] => PA(14:1(9Z)/16:0) [Mitochondrial Inner Membrane]
5. Cytidine triphosphate + PA(14:1(9Z)/16:0) => Pyrophosphate + CDP-DG(14:1(9Z)/16:0); catalyst: Phosphatidate cytidylyltransferase (CdsA-RA); EC 2.7.7.41
6. CDP-DG(14:1(9Z)/16:0) + Glycerol 3-phosphate => Cytidine monophosphate + PGP(14:1(9Z)/16:0); catalyst: CDP-diacylglycerol--glycerol-3-phosphate 3-phosphatidyltransferase (PL D); EC 2.7.8.5
7. Water + PGP(14:1(9Z)/16:0) => PG(14:1(9Z)/16:0) + Phosphate; catalyst: Phosphatidylglycerophosphatase and protein-tyrosine phosphatase 1 (PTPMT1)
8. PG(14:1(9Z)/16:0) + CDP-DG(18:0/20:0) => Cytidine monophosphate + CL(14:1(9Z)/16:0/18:0/20:0); catalyst: Probable cardiolipin synthase (CMP-forming) (CLS)

Linked pathways:
Glycolysis via Dihydroxyacetone phosphate

Proteins:
Phosphatidate cytidylyltransferase (CdsA-RA, B6IDT4); BcDNA.GH07066 (mino, Q9Y137); 1-acyl-sn-glycerol-3-phosphate acyltransferase (Agpat1, Q9VYJ4); Glycerol-3-phosphate dehydrogenase [NAD(+)], cytoplasmic (Gpdh, Q9VML0); CDP-diacylglycerol--glycerol-3-phosphate 3-phosphatidyltransferase (PL D, Q9VE36); Phosphatidylglycerophosphatase and protein-tyrosine phosphatase 1 (PTPMT1, Q9VCI6); Probable cardiolipin synthase (CMP-forming) (CLS, Q9VBN4)

Metabolites:
CDP-DG(14:1(9Z)/16:0); CDP-DG(18:0/20:0); CL(14:1(9Z)/16:0/18:0/20:0); Coenzyme A; Cytidine monophosphate; Cytidine triphosphate; Dihydroxyacetone phosphate; Glycerol 3-phosphate; Hydrogen Ion; LPA(14:1(9Z)/0:0); Myristoleoyl-CoA; NAD; NADH; PA(14:1(9Z)/16:0); PG(14:1(9Z)/16:0); PGP(14:1(9Z)/16:0); Palmityl-CoA; Phosphate; Pyrophosphate; Water

Description:
Cardiolipin (CL) is an important component of the inner mitochondrial membrane where it constitutes about 20% of the total lipid composition. It is essential for the optimal function of numerous enzymes that are involved in mitochondrial energy metabolism (Wikipedia). Cardiolipin biosynthesis occurs mainly in the mitochondria, but there also exists an alternative synthesis route for CDP-diacylglycerol that takes place in the endoplasmic reticulum. This second route may supplement this pathway. All membrane-localized enzymes are coloured dark green in the image. First, dihydroxyacetone phosphate (or glycerone phosphate) from glycolysis is used by the cytosolic enzyme glycerol-3-phosphate dehydrogenase [NAD(+)] to synthesize sn-glycerol 3-phosphate. Second, the mitochondrial outer membrane enzyme glycerol-3-phosphate acyltransferase esterifies an acyl-group to the sn-1 position of sn-glycerol 3-phosphate to form 1-acyl-sn-glycerol 3-phosphate (lysophosphatidic acid or LPA). Third, the enzyme 1-acyl-sn-glycerol-3-phosphate acyltransferase converts LPA into phosphatidic acid (PA or 1,2-diacyl-sn-glycerol 3-phosphate) by esterifying an acyl-group to the sn-2 position of the glycerol backbone. PA is then transferred to the inner mitochondrial membrane to continue cardiolipin synthesis. Fourth, magnesium-dependent phosphatidate cytidylyltransferase catalyzes the conversion of PA into CDP-diacylglycerol. Fifth, CDP-diacylglycerol--glycerol-3-phosphate 3-phosphatidyltransferase synthesizes phosphatidylglycerophosphate (PGP). Sixth, phosphatidylglycerophosphatase and protein-tyrosine phosphatase dephosphorylates PGP to form phosphatidylglycerol (PG). Last, cardiolipin synthase catalyzes the synthesis of cardiolipin by transferring a phosphatidyl group from a second CDP-diacylglycerol to PG. It requires a divalent metal cation cofactor.

References:
PMID 21676256, PMID 22409430, PMID 21985965, PMID 10731132, PMID 12537568, PMID 12537572